Organism: Rattus norvegicus
Category: Metabolic
Propagated by homology from PW021755

Summary
A triglyceride (TG, triacylglycerol, TAG, or triacylglyceride) is an ester derived from glycerol and three fatty acids. Triglycerides are the main constituents of body fat in humans and other animals, as well as vegetable fat. They are also present in the blood to enable the bidirectional transference of adipose fat and blood glucose from the liver, and are a major component of human skin oils. (Wikipedia) De novo biosynthesis of triglycerides is also known as the phosphatidic acid pathway, and it is mainly associated with the liver and adipose tissue. All membrane-localized enzymes are coloured dark green in the image. First, dihydroxyacetone phosphate (or glycerone phosphate) from glycolysis is used by the cytosolic enzyme glycerol-3-phosphate dehydrogenase [NAD(+)] to synthesize sn-glycerol 3-phosphate. Second, the mitochondrial outer membrane enzyme glycerol-3-phosphate acyltransferase esterifies an acyl-group to the sn-1 position of sn-glycerol 3-phosphate to form 1-acyl-sn-glycerol 3-phosphate (lysophosphatidic acid or LPA). The next three steps are localized to the endoplasmic reticulum membrane. The enzyme 1-acyl-sn-glycerol-3-phosphate acyltransferase converts LPA into phosphatidic acid (1,2-diacyl-sn-glycerol 3-phosphate) by esterifying an acyl-group to the sn-2 position of the glycerol backbone. Next, magnesium-dependent phosphatidate phosphatase catalyzes the conversion of phosphatidic acid into diacylglycerol. Last, the enzyme diacylglycerol O-acyltransferase synthesizes triacylglycerol from diacylglycerol and a fatty acyl-CoA.

Reactions among these elements
1. Dihydroxyacetone phosphate + NADH => Glycerol 3-phosphate + NAD; catalysed by Glycerol-3-phosphate dehydrogenase [NAD(+)], cytoplasmic
2. Myristoleoyl-CoA + Glycerol 3-phosphate => Coenzyme A + LysoPA(14:1(9Z)/0:0); catalysed by Glycerol-3-phosphate acyltransferase (Gpat2)
3. LysoPA(14:1(9Z)/0:0) + Meadoyl-CoA => Coenzyme A + PA(14:1(9Z)/20:3(5Z,8Z,11Z)); catalysed by 1-Acyl-sn-glycerol-3-phosphate acyltransferase
4. PA(14:1(9Z)/20:3(5Z,8Z,11Z)) + Water => DG(14:1(9Z)/20:3(5Z,8Z,11Z)/0:0) + Phosphate; catalysed by Phosphatidate phosphatase
5. DG(14:1(9Z)/20:3(5Z,8Z,11Z)/0:0) + Palmitoleyl-CoA => TG(14:1(9Z)/20:3(5Z,8Z,11Z)/16:1(9Z)) + Coenzyme A; catalysed by Diacylglycerol O-acyltransferase

Proteins
Glycerol-3-phosphate dehydrogenase [NAD(+)], cytoplasmic (Gpd1, Q5I0F4)

Metabolites
Coenzyme A; DG(14:1(9Z)/20:3(5Z,8Z,11Z)/0:0); Dihydroxyacetone phosphate; Glycerol 3-phosphate; Hydrogen Ion; LysoPA(14:1(9Z)/0:0); Meadoyl-CoA; Myristoleoyl-CoA; NAD; NADH; PA(14:1(9Z)/20:3(5Z,8Z,11Z)); Palmitoleyl-CoA; Phosphate; TG(14:1(9Z)/20:3(5Z,8Z,11Z)/16:1(9Z)); Water

Pathway: De Novo Triacylglycerol Biosynthesis TG(14:1(9Z)/20:3(5Z,8Z,11Z)/16:1(9Z)) (PW172204)